Path2Models BMID000000142058: Fatty acid elongation
Organism: Sulfolobus islandicus (strain HVE10/4)
2 reactions and 7 genes.
The model assigns no subsystems; reactions are grouped by the KEGG pathway of their KEGG reaction, so a group may be only a fragment of its pathway. Arrows are two-way because the pipeline did not curate directions.

1. butanoyl-CoA:acetyl-CoA C-butanoyltransferase (MNXR343_i), EC 2.3.1.155, 2.3.1.16, 2.3.1.9
   CoA + 3-oxohexanoyl-CoA <=> acetyl-CoA(4-) + butanoyl-CoA  (intracellular)
   Genes: SIH_RS00870 or SIH_RS01440 or SIH_RS03275 or SIH_RS03280 or SIH_RS12395 or SIH_RS13665
   KEGG R01177

2. Palmitoyl-CoA hydrolase (MNXR1988_i), EC 3.1.2.2, 3.1.2.22
   H2O + palmitoyl-CoA <=> H(+) + palmitate + CoA  (intracellular)
   Genes: SIH_RS11700
   KEGG R01274